AGORA 1.03 Dysgonomonas gadei ATCC BAA-286: Aminosugar metabolism
Organism: Dysgonomonas gadei ATCC BAA-286
12 reactions and 17 genes.

1. N-Acetylglucosamine-6-Phosphate Deacetylase, EC 3.5.1.25
   N-acetyl-D-glucosamine 6-phosphate(2-) + Water → acetate + D-Glucosamine 6-phosphate  (cytosol)
   Genes: g.3127.peg.1672

2. Glucosamine-6-Phosphate Deaminase, EC 3.5.99.6
   D-Glucosamine 6-phosphate + Water → D-Fructose 6-phosphate + Ammonium  (cytosol)
   Genes: g.3127.peg.1946 or g.3127.peg.1293 or g.3127.peg.1609

3. Glutamine-Fructose-6-Phosphate Transaminase, EC 2.6.1.16
   D-Fructose 6-phosphate + L-glutamine → D-Glucosamine 6-phosphate + L-glutamate(1-)  (cytosol)
   Genes: 742766.3.peg.3068

4. Hexosaminidase, EC 3.2.1.52
   N,N-diacetylchitobiose + Water ⇌ 2 N-acetyl-D-glucosamine  (cytosol)
   Genes: g.3127.peg.3175 or g.3127.peg.1034

5. N-Acetylglucosamine 2-Epimerase, EC 5.1.3.8
   N-acetyl-D-glucosamine ⇌ N-acetyl-D-mannosamine  (cytosol)
   Genes: g.3127.peg.743 or g.3127.peg.3696 or g.3127.peg.2139

6. N-acetylneuraminate synthase
   N-acetyl-D-mannosamine + Water + Phosphoenolpyruvate → N-acetylneuraminate + hydrogenphosphate  (cytosol)
   Genes: g.3127.peg.3494

7. N-Acetyl-D-glucosamine amidohydrolase
   N-acetyl-D-glucosamine + Water → acetate + D-Glucosamine  (cytosol)
   Genes: g.3127.peg.1709 or g.3127.peg.352

8. CDPglucose 4,6-hydro-lyase
   CDPglucose → CDP-4-dehydro-6-deoxy-D-glucose + Water  (cytosol)
   Genes: g.3127.peg.919

9. UDP-N-Acetylglucosamine Diphosphorylase, EC 2.7.7.23
   N-Acetyl-D-glucosamine 1-phosphate + proton + UTP → Diphosphate + UDP-N-acetyl-alpha-D-glucosamine(2-)  (cytosol)
   Genes: unknown gene

10. UDP-N-Acetylglucosamine 4-Epimerase, EC 5.1.3.2, 5.1.3.7
   UDP-N-acetyl-alpha-D-glucosamine(2-) ⇌ UDP-N-acetyl-D-galactosamine(2-)  (cytosol)
   Genes: g.3127.peg.2366

11. UDP-N-acetylglucosamine acyltransferase, EC 2.3.1.129
   (R)-3-Hydroxytetradecanoyl-[acyl-carrier protein] + UDP-N-acetyl-alpha-D-glucosamine(2-) ⇌ acyl carrier protein + UDP-3-O-(3-hydroxytetradecanoyl)-N-acetylglucosamine  (cytosol)
   Genes: g.3127.peg.556

12. UDP-N-acetylglucosamine 1-carboxyvinyltransferase (EC 2.5.1.7)
   Phosphoenolpyruvate + UDP-N-acetyl-alpha-D-glucosamine(2-) ⇌ hydrogenphosphate + UDP-N-acetyl-3-O-(1-carboxyvinyl)-D-glucosamine  (cytosol)
   Genes: g.3127.peg.4055

Genes: g.3127.peg.743, g.3127.peg.3696, g.3127.peg.2139, g.3127.peg.1709, g.3127.peg.352, g.3127.peg.3494, g.3127.peg.1672, g.3127.peg.3175, g.3127.peg.1034, g.3127.peg.919, g.3127.peg.1946, g.3127.peg.1293, g.3127.peg.1609, 742766.3.peg.3068, g.3127.peg.2366, g.3127.peg.556, g.3127.peg.4055